# Methane metabolism - Pandoraea pnomenusa
KEGG pathway prb00680
Organism: Pandoraea pnomenusa (Prokaryotes > Bacteria > Betaproteobacteria > Pandoraea)
The steps and any description are KEGG's general ones. This genome's genes are matched to them by orthology.
Class: Metabolism > Energy metabolism

Methane is metabolized principally by methanotrophs and methanogens in the global carbon cycle. Methanotrophs consume methane as the only source of carbon, while methanogens produce methane as a metabolic byproduct. Methylotrophs, which are microorganisms that can obtain energy for growth by oxidizing one-carbon compounds, such as methanol and methane, are situated between methanotrophs and methanogens. Methanogens can obtain energy for growth by converting a limited number of substrates to methane under anaerobic conditions. Three types of methanogenic pathways are known: CO2 to methane, methanol to methane, and acetate to methane. Methanogens use 2-mercaptoethanesulfonate (CoM; coenzyme M) as the terminal methyl carrier in methanogenesis and have four enzymes for CoM biosynthesis. Coenzyme B-Coenzyme M heterodisulfide reductase (Hdr), requiring for the final reaction steps of methanogenic pathway, is divided into two types: cytoplasmic HdrABC in most methanogens and membrane-bound HdrED in Methanosarcina species. In methanotrophs and methyltrophs methane is oxidized to form formaldehyde, which is at the diverging point for further oxidation to CO2 for energy source and assimilation for biosynthesis. There are three pathways that convert formaldehyde to C2 or C3 compounds: serine pathway, ribulose monophosphate pathway, and xylulose monophosphate pathway. The first two pathways are found in prokaryotes and the third is found in yeast. As a special case of methylotrophs, various amines can be used as carbon sources in trimethylamine metabolism.

## Serine biosynthesis, glycerate-3P => serine (module M00020, complete in this genome)
1) 3-Phospho-D-glycerate => 3-Phosphonooxypyruvate. 3-Phospho-D-glycerate + NAD+ <=> 3-Phosphonooxypyruvate + NADH + H+ (R01513, EC 1.1.1.95). Catalysed by D-3-phosphoglycerate dehydrogenase / 2-oxoglutarate reductase: X636_11180.
2) 3-Phosphonooxypyruvate => O-Phospho-L-serine. O-Phospho-L-serine + 2-Oxoglutarate <=> 3-Phosphonooxypyruvate + L-Glutamate (R04173, EC 2.6.1.52). Catalysed by phosphoserine aminotransferase: X636_16650, X636_18680.
3) O-Phospho-L-serine => L-Serine. O-Phospho-L-serine + H2O <=> L-Serine + Orthophosphate (R00582, EC 3.1.3.3). Catalysed by phosphoserine phosphatase: X636_24605.

## Formaldehyde assimilation, serine pathway (module M00346, partly present)
1) Glycine => L-Serine. 5,10-Methylenetetrahydrofolate + Glycine + H2O <=> Tetrahydrofolate + L-Serine (R00945, EC 2.1.2.1). Catalysed by glycine hydroxymethyltransferase: glyA (X636_02760).
2) L-Serine => Hydroxypyruvate. L-Serine + Glyoxylate <=> Hydroxypyruvate + Glycine (R00588, EC 2.6.1.45). Catalysed by alanine-glyoxylate transaminase / serine-glyoxylate transaminase / serine-pyruvate transaminase: X636_03095.
3) Hydroxypyruvate => D-Glycerate. Reaction R01388. No gene is listed for this step.
4) D-Glycerate => 2-Phospho-D-glycerate. Reaction R08572. No gene is listed for this step.
5) 2-Phospho-D-glycerate <=> Phosphoenolpyruvate. 2-Phospho-D-glycerate <=> Phosphoenolpyruvate + H2O (R00658, EC 4.2.1.11). Catalysed by enolase 1/2/3: X636_19520.
6) Phosphoenolpyruvate => Oxaloacetate. Orthophosphate + Oxaloacetate <=> H2O + Phosphoenolpyruvate + CO2 (R00345, EC 4.1.1.31). Catalysed by phosphoenolpyruvate carboxylase: X636_16940.
7) Oxaloacetate => (S)-Malate. (S)-Malate + NAD+ <=> Oxaloacetate + NADH + H+ (R00342, EC 1.1.1.37). Catalysed by malate dehydrogenase: X636_19865.
8) (S)-Malate => L-Malyl-CoA. Reaction R01256. No gene is listed for this step.
9) L-Malyl-CoA => Glyoxylate. Reaction R00473. No gene is listed for this step.
10) Glyoxylate => Glycine. Reaction R00588 (X636_03095), as in step 2 of module M00346.

## Formaldehyde assimilation, xylulose monophosphate pathway (module M00344, partly present)
1) Formaldehyde => Glycerone. Reaction R01440. No gene is listed for this step.
2) Glycerone => Glycerone phosphate. Reaction R01011. No gene is listed for this step.
3) Glycerone phosphate <=> D-Fructose 1,6-bisphosphate. D-Fructose 1,6-bisphosphate <=> Glycerone phosphate + D-Glyceraldehyde 3-phosphate (R01068, EC 4.1.2.13). Catalysed by fructose-bisphosphate aldolase, class II: X636_03615.
4) D-Fructose 1,6-bisphosphate => D-Fructose 6-phosphate. D-Fructose 1,6-bisphosphate + H2O <=> D-Fructose 6-phosphate + Orthophosphate (R00762, EC 3.1.3.11). Catalysed by fructose-1,6-bisphosphatase I: X636_02570.

## Further reactions
- Acetyl phosphate <=> Acetyl-CoA. Acetyl-CoA + Orthophosphate <=> CoA + Acetyl phosphate (R00230, EC 2.3.1.8). Catalysed by phosphate acetyltransferase: X636_14100.
- Acetate <=> Acetyl-CoA. ATP + Acetate + CoA <=> AMP + Diphosphate + Acetyl-CoA (R00235, EC 6.2.1.1). Catalysed by acetyl-CoA synthetase: X636_00165, X636_00885, X636_15025, X636_17710.
- (2R)-3-Sulfolactate => 3-Sulfopyruvate. (2R)-3-Sulfolactate + NAD+ <=> 3-Sulfopyruvate + NADH + H+ (R07136, EC 1.1.1.37). Catalysed by malate dehydrogenase: X636_19865.
- L-Serine => 5,10-Methylenetetrahydromethanopterin. L-Serine + 5,6,7,8-Tetrahydromethanopterin <=> 5,10-Methylenetetrahydromethanopterin + Glycine + H2O (R09099, EC 2.1.2.1). Catalysed by glycine hydroxymethyltransferase: glyA.
- 2-Phospho-D-glycerate <=> 3-Phospho-D-glycerate (R01518, EC 5.4.2.11). Catalysed by 2,3-bisphosphoglycerate-dependent phosphoglycerate mutase: gpmA (X636_12945); 2,3-bisphosphoglycerate-dependent phosphoglycerate mutase: X636_14655.
- Formate => CO2. Formate + NAD+ <=> H+ + CO2 + NADH (R00519, EC 1.17.1.9). Catalysed by formate dehydrogenase: X636_13910; formate dehydrogenase major subunit: X636_17880, X636_18055, X636_18060, X636_22195; formate dehydrogenase iron-sulfur subunit: X636_17885, X636_18065, X636_22190; formate dehydrogenase subunit delta: X636_17875, X636_22205; formate dehydrogenase subunit gamma: X636_17890, X636_18070, X636_22185.
- Pyruvate => Phosphoenolpyruvate. ATP + Pyruvate + H2O <=> AMP + Phosphoenolpyruvate + Orthophosphate (R00199, EC 2.7.9.2). Catalysed by pyruvate, water dikinase: X636_21890.
- S-(Hydroxymethyl)glutathione => S-Formylglutathione. S-(Hydroxymethyl)glutathione + NAD+ <=> S-Formylglutathione + NADH + H+ (R06983, EC 1.1.1.284). Catalysed by S-(hydroxymethyl)glutathione dehydrogenase / alcohol dehydrogenase: X636_06375.
- S-Formylglutathione => Formate. S-Formylglutathione + H2O <=> Formate + Glutathione (R00527, EC 3.1.2.12). Catalysed by S-formylglutathione hydrolase: X636_21030.

## Modules complete in this genome
- Serine biosynthesis, glycerate-3P => serine (M00020)
